GCA_010120595.1 (dienerlab/2026_strain_course): anteiso-branched-chain fatty acid biosynthesis
Organism: an organism or community that the file does not name
59 reactions and 10 genes.

1. L-Leucine:2-oxoglutarate aminotransferase (rxn00806_c0), EC 2.6.1.42
   2-Oxoglutarate + L-Leucine <-> L-Glutamate + 4MOP  (cytosol)
   Genes: CP038020_1_1113
   KEGG R01090; MetaNetX MNXR96229

2. L-Valine:2-oxoglutarate aminotransferase (rxn00903_c0), EC 2.6.1.42
   2-Oxoglutarate + L-Valine <-> L-Glutamate + 3-Methyl-2-oxobutanoate  (cytosol)
   Genes: CP038020_1_1113
   KEGG R01214; MetaNetX MNXR96230

3. L-Isoleucine:2-oxoglutarate aminotransferase (rxn01575_c0), EC 2.6.1.42
   2-Oxoglutarate + L-Isoleucine <-> L-Glutamate + 3MOP  (cytosol)
   Genes: CP038020_1_1113
   KEGG R02199; MetaNetX MNXR96228

4. (S)-3-methyl-2-oxopentanoate:NAD+ 2-oxidoreductase (CoA-methylbutanoylating) (rxn02269_c0), EC 1.2.1.25
   NAD + CoA + 3MOP -> CO2 + NADH + 2-Methylbutyryl-CoA  (cytosol)
   Genes: CP038020_1_1610
   MetaNetX MNXR102174

5. 3-methyl-2-oxobutanoate:NAD+ oxidoreductase (CoA-mehtylpropanoylating) (rxn00899_c0), EC 1.2.1.25
   NAD + CoA + 3-Methyl-2-oxobutanoate -> CO2 + NADH + Isobutyryl-CoA  (cytosol)
   Genes: CP038020_1_1610
   KEGG R01210; MetaNetX MNXR102173

6. 4-methyl-2-oxopentanoate:NAD+ oxidoreductase (CoA-mehtylpropanoylating) (rxn01207_c0), EC 1.2.1.25
   NAD + CoA + 4MOP -> CO2 + NADH + Isovaleryl-CoA  (cytosol)
   Genes: CP038020_1_1610
   KEGG R01651; MetaNetX MNXR102172

7. Dodecanoyl-[acyl-carrier protein]:malonyl-CoA C-acyltransferase(decarboxylating, oxoacyl- and enoyl-reducing) (rxn05324_c0), EC 1.3.1.9
   H+ + NADH + (2E)-Dodecenoyl-[acp] -> NAD + Dodecanoyl-ACP  (cytosol)
   Genes: CP038020_1_1781 or CP038020_1_848
   KEGG R04724; MetaNetX MNXR109080

8. dodecanoyl-[acyl-carrier-protein]:malonyl-[acyl-carrier-protein] C-acyltransferase (decarboxylating) (rxn05345_c0), EC 2.3.1.180
   H+ + Dodecanoyl-ACP + Malonyl-acyl-carrierprotein- -> CO2 + 3-oxotetradecanoyl-acp + ACP  (cytosol)
   Genes: CP038020_1_1781 or CP038020_1_846 or CP038020_1_850 or CP038020_1_851
   KEGG R04726; MetaNetX MNXR109082

9. Dodecanoyl-[acyl-carrier-protein] hydrolase (rxn06556_c0), EC 3.1.2.21
   H2O + Dodecanoyl-ACP -> H+ + ACP + ddca  (cytosol)
   Genes: CP038020_1_1781 or CP038020_1_2140 or CP038020_1_269
   KEGG R04014; MetaNetX MNXR108591

10. (3R)-3-Hydroxybutanoyl-[acyl-carrier-protein] hydro-lyase (rxn05329_c0), EC 4.2.1.59
   (R)-3-Hydroxybutanoyl-[acyl-carrier protein] -> H2O + But-2-enoyl-[acyl-carrier protein]  (cytosol)
   Genes: CP038020_1_853
   KEGG R04428; MetaNetX MNXR94886

11. Butyryl-[acyl-carrier protein]:malonyl-CoA C-acyltransferase(decarboxylating, oxoacyl- and enoyl-reducing) (rxn05322_c0), EC 1.3.1.9
   H+ + NADH + But-2-enoyl-[acyl-carrier protein] -> NAD + Butyryl-ACP  (cytosol)
   Genes: CP038020_1_1781 or CP038020_1_848
   KEGG R04429; MetaNetX MNXR108883

12. butyryl-[acyl-carrier protein]:malonyl-[acyl-carrier-protein] C-acyltransferase (decarboxylating) (rxn05346_c0), EC 2.3.1.180
   H+ + Butyryl-ACP + Malonyl-acyl-carrierprotein- -> CO2 + 3-Oxohexanoyl-[acp] + ACP  (cytosol)
   Genes: CP038020_1_1781 or CP038020_1_846 or CP038020_1_850 or CP038020_1_851
   KEGG R04952; MetaNetX MNXR109245

13. Butyryl-[acyl-carrier protein]:malonyl-CoA C-acyltransferase(decarboxylating, oxoacyl- and enoyl-reducing and thioester-hydrolysing) (rxn05353_c0), EC 1.3.1.10, 1.3.1.104, 1.3.1.39
   H+ + NADPH + But-2-enoyl-[acyl-carrier protein] -> NADP + Butyryl-ACP  (cytosol)
   Genes: CP038020_1_848
   KEGG R04430; MetaNetX MNXR108884

14. 3-hydroxyacyl-[acyl-carrier-protein] dehydratase (n-C4:0) (rxn07981_c0), EC 4.2.1.59
   (R)-3-Hydroxyacyl-[acyl-carrier protein] <-> H2O + But-2-enoyl-[acyl-carrier protein]  (cytosol)
   Genes: CP038020_1_853

15. (3R)-3-Hydroxybutanoyl-[acyl-carrier-protein] hydro-lyase (rxn05330_c0), EC 4.2.1.59
   D-3-Hydroxyhexanoyl-[acp] <-> H2O + (2E)-Hexenoyl-[acp]  (cytosol)
   Genes: CP038020_1_1781 or CP038020_1_850 or CP038020_1_853
   KEGG R04954; MetaNetX MNXR94887

16. Hexanoyl-[acyl-carrier protein]:malonyl-CoA C-acyltransferase(decarboxylating, oxoacyl- and enoyl-reducing) (rxn05326_c0), EC 1.3.1.9
   H+ + NADH + (2E)-Hexenoyl-[acp] -> NAD + Hexanoyl-ACP  (cytosol)
   Genes: CP038020_1_1781 or CP038020_1_848
   KEGG R04955; MetaNetX MNXR109246

17. hexanoyl-[acyl-carrier protein]:malonyl-[acyl-carrier-protein] C-acyltransferase (decarboxylating) (rxn05350_c0), EC 2.3.1.180
   H+ + Hexanoyl-ACP + Malonyl-acyl-carrierprotein- -> CO2 + 3-oxooctanoyl-acp + ACP  (cytosol)
   Genes: CP038020_1_1781 or CP038020_1_846 or CP038020_1_850 or CP038020_1_851
   KEGG R04957; MetaNetX MNXR109248

18. Hexanoyl-[acyl-carrier protein]:oxoacyl- and enoyl-reducing and thioester-hydrolysing) (rxn05357_c0), EC 1.3.1.10, 1.3.1.104, 1.3.1.39
   H+ + NADPH + (2E)-Hexenoyl-[acp] -> NADP + Hexanoyl-ACP  (cytosol)
   Genes: CP038020_1_1781 or CP038020_1_848
   KEGG R04956; MetaNetX MNXR109247

19. (3R)-3-Hydroxypalmitoyl-[acyl-carrier-protein] hydro-lyase (rxn05332_c0), EC 4.2.1.59
   R-3-hydroxypalmitoyl-acyl-carrierprotein- <-> H2O + (2E)-Hexadecenoyl-[acp]  (cytosol)
   Genes: CP038020_1_1781 or CP038020_1_850 or CP038020_1_853
   KEGG R04544; MetaNetX MNXR94881

20. Hexadecanoyl-[acyl-carrier protein]:malonyl-CoA C-acyltransferase(decarboxylating, oxoacyl- and enoyl-reducing) (rxn05328_c0), EC 1.3.1.9
   H+ + NADH + (2E)-Hexadecenoyl-[acp] -> NAD + hexadecanoyl-acp  (cytosol)
   Genes: CP038020_1_1781 or CP038020_1_848
   KEGG R04969; MetaNetX MNXR109258

21. Hexadecanoyl-[acyl-carrier protein:malonyl-CoA C-acyltransferase(decarboxylating, oxoacyl- and enoyl-reducing and thioester-hydrolysing) (rxn05354_c0), EC 1.3.1.10, 1.3.1.104, 1.3.1.39
   H+ + NADPH + (2E)-Hexadecenoyl-[acp] -> NADP + hexadecanoyl-acp  (cytosol)
   Genes: CP038020_1_1781 or CP038020_1_848
   KEGG R04970; MetaNetX MNXR109259

22. trans hexadecenoyl-[acp] reductase (rxn08392_c0), EC 1.3.1.9
   H+ + NADH + (2E)-Hexadecenoyl-[acp] -> NAD + Palmitoyl-ACP  (cytosol)
   Genes: CP038020_1_848

23. trans hexadecenoyl-[acp] reductase (NADPH, B-specific) (rxn08393_c0), EC 1.3.1.10, 1.3.1.104, 1.3.1.39
   H+ + NADPH + (2E)-Hexadecenoyl-[acp] <-> NADP + Palmitoyl-ACP  (cytosol)
   Genes: CP038020_1_848

24. (3R)-3-Hydroxybutanoyl-[acyl-carrier-protein] hydro-lyase (rxn05333_c0), EC 4.2.1.59
   (R)-3-Hydroxydecanoyl-[acyl-carrier protein] <-> H2O + (2E)-Decenoyl-[acp]  (cytosol)
   Genes: CP038020_1_1781 or CP038020_1_850 or CP038020_1_853
   KEGG R04535; MetaNetX MNXR94876

25. Decanoyl-[acyl-carrier protein]:malonyl-CoA C-acyltransferase(decarboxylating, oxoacyl- and enoyl-reducing) (rxn05327_c0), EC 1.3.1.9
   H+ + NADH + (2E)-Decenoyl-[acp] -> NAD + Decanoyl-ACP  (cytosol)
   Genes: CP038020_1_1781 or CP038020_1_848
   KEGG R04961; MetaNetX MNXR109252

26. Decanoyl-[acyl-carrier protein]:malonyl-[acyl-carrier-protein] C-acyltransferase (decarboxylating) (rxn05348_c0), EC 2.3.1.180
   H+ + Decanoyl-ACP + Malonyl-acyl-carrierprotein- -> CO2 + 3-oxododecanoyl-acp + ACP  (cytosol)
   Genes: CP038020_1_1781 or CP038020_1_846 or CP038020_1_850 or CP038020_1_851
   KEGG R04963; MetaNetX MNXR109254

27. fatty-acyl-ACP hydrolase (rxn08433_c0), EC 3.1.2.14
   H2O + Decanoyl-ACP -> H+ + ACP + Decanoate  (cytosol)
   KEGG R08158; MetaNetX MNXR111735

28. Decanoyl-[acyl-carrier protein]:malonyl-CoA C-acyltransferase(decarboxylating, oxoacyl- and enoyl-reducing and thioester-hydrolysing) (rxn05356_c0), EC 1.3.1.10, 1.3.1.104, 1.3.1.39
   H+ + NADPH + (2E)-Decenoyl-[acp] -> NADP + Decanoyl-ACP  (cytosol)
   Genes: CP038020_1_1781 or CP038020_1_848
   KEGG R04962; MetaNetX MNXR109253

29. (3R)-3-Hydroxybutanoyl-[acyl-carrier-protein] hydro-lyase (rxn05334_c0), EC 4.2.1.59
   (R)-3-Hydroxyoctanoyl-[acyl-carrier protein] -> H2O + (2E)-Octenoyl-[acp]  (cytosol)
   Genes: CP038020_1_1781 or CP038020_1_850 or CP038020_1_853
   KEGG R04537; MetaNetX MNXR94888

30. Octanoyl-[acyl-carrier protein]:malonyl-CoA C-acyltransferase(decarboxylating, oxoacyl- and enoyl-reducing) (rxn05325_c0), EC 1.3.1.9
   H+ + NADH + (2E)-Octenoyl-[acp] -> NAD + Octanoyl-ACP  (cytosol)
   Genes: CP038020_1_1781 or CP038020_1_848
   KEGG R04958; MetaNetX MNXR109249

31. Octanoyl-[acyl-carrier protein]:malonyl-[acyl-carrier-protein] C-acyltransferase (decarboxylating) (rxn05343_c0), EC 2.3.1.180
   H+ + Octanoyl-ACP + Malonyl-acyl-carrierprotein- -> CO2 + 3-oxodecanoyl-acp + ACP  (cytosol)
   Genes: CP038020_1_1781 or CP038020_1_846 or CP038020_1_850 or CP038020_1_851
   KEGG R04960; MetaNetX MNXR109251

32. fatty-acyl-ACP hydrolase (rxn08438_c0), EC 3.1.2.14
   H2O + Octanoyl-ACP -> H+ + ACP + octanoate  (cytosol)
   KEGG R08157; MetaNetX MNXR111734

33. Octanoyl-[acyl-carrier protein]:malonyl-CoA C-acyltransferase(decarboxylating, oxoacyl- and enoyl-reducing and thioester-hydrolysing) (rxn05352_c0), EC 1.3.1.10, 1.3.1.104, 1.3.1.39
   H+ + NADPH + (2E)-Octenoyl-[acp] -> NADP + Octanoyl-ACP  (cytosol)
   Genes: CP038020_1_1781 or CP038020_1_848
   KEGG R04959; MetaNetX MNXR109250

34. (3R)-3-Hydroxypalmitoyl-[acyl-carrier-protein] hydro-lyase (rxn05335_c0), EC 4.2.1.59
   HMA <-> H2O + (2E)-Tetradecenoyl-[acp]  (cytosol)
   Genes: CP038020_1_1781 or CP038020_1_850 or CP038020_1_853
   KEGG R04568; MetaNetX MNXR94879

35. Tetradecanoyl-[acyl-carrier protein]:malonyl-CoA C-acyltransferase(decarboxylating, oxoacyl- and enoyl-reducing) (rxn05323_c0), EC 1.3.1.9
   H+ + NADH + (2E)-Tetradecenoyl-[acp] -> NAD + Myristoyl-ACP  (cytosol)
   Genes: CP038020_1_1781 or CP038020_1_848
   KEGG R04966; MetaNetX MNXR109255

36. Tetradecanoyl-[acyl-carrier protein]:malonyl-[acyl-carrier-protein] C-acyltransferase (decarboxylating) (rxn05344_c0), EC 2.3.1.180
   H+ + Myristoyl-ACP + Malonyl-acyl-carrierprotein- -> CO2 + 3-oxohexadecanoyl-acp + ACP  (cytosol)
   Genes: CP038020_1_1781 or CP038020_1_846 or CP038020_1_850 or CP038020_1_851
   KEGG R04968; MetaNetX MNXR109257

37. fatty-acyl-ACP hydrolase (rxn08434_c0), EC 3.1.2.14
   H2O + Myristoyl-ACP -> H+ + ACP + Myristic acid  (cytosol)
   KEGG R08159; MetaNetX MNXR111736

38. Tetradecanoyl-[acyl-carrier protein]:malonyl-CoA C-acyltransferase(decarboxylating, oxoacyl- and enoyl-reducing and thioester-hydrolysing) (rxn05351_c0), EC 1.3.1.10, 1.3.1.104, 1.3.1.39
   H+ + NADPH + (2E)-Tetradecenoyl-[acp] -> NADP + Myristoyl-ACP  (cytosol)
   Genes: CP038020_1_1781 or CP038020_1_848
   KEGG R04967; MetaNetX MNXR109256

39. Acyl-[acyl-carrier-protein]:malonyl-[acyl-carrier-protein] C-acyltransferase (decarboxylating) (rxn05347_c0), EC 2.3.1.180
   H+ + Malonyl-acyl-carrierprotein- + Acetyl-ACP -> CO2 + Acetoacetyl-ACP + ACP  (cytosol)
   Genes: CP038020_1_1781 or CP038020_1_846 or CP038020_1_850 or CP038020_1_851
   KEGG R04355; MetaNetX MNXR100912

40. Dodecanoyl-[acyl-carrier protein]: malonyl-CoA C-acyltransferase(decarboxylating, oxoacyl- and enoyl-reducing and thioester-hydrolysing) (rxn05355_c0), EC 1.3.1.10, 1.3.1.104, 1.3.1.39
   H+ + NADPH + (2E)-Dodecenoyl-[acp] -> NADP + Dodecanoyl-ACP  (cytosol)
   Genes: CP038020_1_1781 or CP038020_1_848
   KEGG R04725; MetaNetX MNXR109081

41. acyl-[acyl-carrier-protein]:NAD+ oxidoreductase (rxn05994_c0), EC 1.3.1.9
   H+ + NADH + trans-2,3-Dehydroacyl-[acyl-carrier protein] -> NAD + Acyl-[acyl-carrier protein]  (cytosol)
   Genes: CP038020_1_848
   KEGG R01403; MetaNetX MNXR106970

42. Acyl-[acyl-carrier protein]:NADP+ oxidoreductase (A-specific) (rxn05995_c0), EC 1.3.1.10, 1.3.1.104, 1.3.1.39
   H+ + NADPH + trans-2,3-Dehydroacyl-[acyl-carrier protein] -> NADP + Acyl-[acyl-carrier protein]  (cytosol)
   Genes: CP038020_1_848
   KEGG R01404; MetaNetX MNXR106971

43. (3R)-3-Hydroxypalmitoyl-[acyl-carrier protein] hydro-lyase (rxn06698_c0), EC 4.2.1.59
   R-3-hydroxypalmitoyl-acyl-carrierprotein- <-> H2O + 2-Hexadecenoyl-[acyl-carrier protein]  (cytosol)
   Genes: CP038020_1_853

44. rxn07579 (rxn07579_c0), EC 1.3.1.9
   H+ + NADH + (2E)-Octadecenoyl-[acp] -> NAD + Stearoyl-[acyl-carrier protein]  (cytosol)
   Genes: CP038020_1_848
   KEGG R07765; MetaNetX MNXR111353

45. RXN-9548 (rxn34724_c0), EC 3.1.2.14
   H2O + Stearoyl-[acyl-carrier protein] -> H+ + ACP + ocdca  (cytosol)

46. 3-hydroxyacyl-[acyl-carrier-protein] dehydratase (n-C12:1) (rxn07976_c0), EC 4.2.1.59
   (R)-3-hydroxy-cis-dodec-5-enoyl-[acyl-carrier protein] -> H2O + trans-3-cis-5-dodecenoyl-[acyl-carrier protein]  (cytosol)
   Genes: CP038020_1_853

47. enoyl-[acyl-carrier-protein] reductase (NADH) (n-C12:1) (rxn08386_c0), EC 1.3.1.9
   H+ + NADH + trans-3-cis-5-dodecenoyl-[acyl-carrier protein] <-> NAD + cis-dodec-5-enoyl-[acyl-carrier protein]  (cytosol)
   Genes: CP038020_1_848

48. enoyl-[acyl-carrier-protein] reductase (NADPH) (n-C12:1) (rxn08387_c0), EC 1.3.1.10, 1.3.1.104, 1.3.1.39
   H+ + NADPH + trans-3-cis-5-dodecenoyl-[acyl-carrier protein] <-> NADP + cis-dodec-5-enoyl-[acyl-carrier protein]  (cytosol)
   Genes: CP038020_1_848

49. 3-hydroxyacyl-[acyl-carrier-protein] dehydratase (n-C14:1) (rxn07977_c0), EC 4.2.1.59
   (R)-3-hydroxy-cis-myristol-7-eoyl-[acyl-carrier protein] -> H2O + trans-3-cis-7-myristoleoyl-[acyl-carrier protein]  (cytosol)
   Genes: CP038020_1_853

50. enoyl-[acyl-carrier-protein] reductase (NADH) (n-C14:1) (rxn08390_c0), EC 1.3.1.9
   H+ + NADH + trans-3-cis-7-myristoleoyl-[acyl-carrier protein] <-> NAD + Tetradecenoyl-ACP  (cytosol)
   Genes: CP038020_1_848

51. enoyl-[acyl-carrier-protein] reductase (NADPH) (n-C14:1) (rxn08391_c0), EC 1.3.1.10, 1.3.1.104, 1.3.1.39
   H+ + NADPH + trans-3-cis-7-myristoleoyl-[acyl-carrier protein] <-> NADP + Tetradecenoyl-ACP  (cytosol)
   Genes: CP038020_1_848

52. 3-hydroxyacyl-[acyl-carrier-protein] dehydratase (n-C16:1) (rxn07978_c0), EC 4.2.1.59
   (R)-3-hydroxy-cis-palm-9-eoyl-[acyl-carrier protein] -> H2O + trans-3-cis-9-palmitoleoyl-[acyl-carrier protein]  (cytosol)
   Genes: CP038020_1_853

53. enoyl-[acyl-carrier-protein] reductase (NADH) (n-C16:1) (rxn08394_c0), EC 1.3.1.9
   H+ + NADH + trans-3-cis-9-palmitoleoyl-[acyl-carrier protein] <-> NAD + Hexadecenoyl-ACP  (cytosol)
   Genes: CP038020_1_848

54. enoyl-[acyl-carrier-protein] reductase (NADPH) (n-C16:1) (rxn08395_c0), EC 1.3.1.10, 1.3.1.104, 1.3.1.39
   H+ + NADPH + trans-3-cis-9-palmitoleoyl-[acyl-carrier protein] <-> NADP + Hexadecenoyl-ACP  (cytosol)
   Genes: CP038020_1_848

55. 3-hydroxyacyl-[acyl-carrier-protein] dehydratase (n-C18:0) (rxn07979_c0), EC 4.2.1.59
   R-3-Hydroxyoctadecanoyl-acyl-carrierprotein- -> H2O + trans-octadec-2-enoyl-[acyl-carrier protein]  (cytosol)
   Genes: CP038020_1_853
   KEGG R07764; MetaNetX MNXR94883

56. 3-hydroxyacyl-[acyl-carrier-protein] dehydratase (n-C18:1) (rxn07980_c0), EC 4.2.1.59
   (R)-3-hydroxy-cis-vacc-11-enoyl-[acyl-carrier protein] -> H2O + trans-3-cis-11-vacceoyl-[acyl-carrier protein]  (cytosol)
   Genes: CP038020_1_853

57. enoyl-[acyl-carrier-protein] reductase (NADH) (n-C18:1) (rxn08398_c0), EC 1.3.1.9
   H+ + NADH + trans-3-cis-11-vacceoyl-[acyl-carrier protein] <-> NAD + Octadecenoyl-ACP  (cytosol)
   Genes: CP038020_1_848

58. enoyl-[acyl-carrier-protein] reductase (NADPH) (n-C18:1) (rxn08399_c0), EC 1.3.1.10, 1.3.1.104, 1.3.1.39
   H+ + NADPH + trans-3-cis-11-vacceoyl-[acyl-carrier protein] <-> NADP + Octadecenoyl-ACP  (cytosol)
   Genes: CP038020_1_848

59. fatty-acyl-ACP hydrolase (rxn09456_c0), EC 3.1.2.14
   H2O + Octadecanoyl-ACP -> H+ + ACP + ocdca  (cytosol)